2702.269 (emmamglass/Gardnerella_Pangenome): Valine, leucine and isoleucine biosynthesis
Organism: Gardnerella vaginalis
3 reactions and 3 genes.
The model file names no subsystems; reactions are grouped by the subsystem or pathway that their identifiers have in BiGG, VMH, KEGG or MetaCyc, so a group may be only a fragment of its pathway.
Gene identifiers with a prefix, such as gvg:HMPREF0421_20226, appear to be sequence matches in KEGG and can belong to other species.

1. Valine--Pyruvate Aminotransferase, EC 2.6.1.66
   L-Valine + Pyruvate <-> 3-Methyl-2-oxobutanoate + L-Alanine  (cytosol)
   Genes: gvg:HMPREF0421_20226 or gvg:HMPREF0421_20798

2. Acetolactate Synthase, EC 2.2.1.6
   Pyruvate + H+ + 2-Oxobutyrate <-> CO2 + 2-Aceto-2-hydroxybutanoate  (cytosol)
   Genes: gvg:HMPREF0421_20896

3. (S)-2-acetolactate pyruvate-lyase (carboxylating), EC 2.2.1.6, 4.1.3.18
   2 Pyruvate + H+ -> CO2 + (2S)-2-hydroxy-2-methyl-3-oxobutanoate  (cytosol)
   Genes: gvg:HMPREF0421_20896

Genes: gvg:HMPREF0421_20226, gvg:HMPREF0421_20798, gvg:HMPREF0421_20896